Purine Nucleotides De Novo Biosynthesis (SMP0442553)

Organism: Bacteroides sp. D2
Category: Metabolite Pathway / Metabolic
Propagated by homology from SMP0000927

Description:
The biosynthesis of purine nucleotides is a complex process that begins with a phosphoribosyl pyrophosphate. This compound interacts with water and L-glutamine through a amidophosphoribosyl transferase resulting in a pyrophosphate, L-glutamic acid and a 5-phosphoribosylamine. The latter compound proceeds to interact with a glycine through an ATP driven phosphoribosylamine-glycine ligase resulting in the addition of glycine to the compound. This reaction releases an ADP, a phosphate, a hydrogen ion and a N1-(5-phospho-β-D-ribosyl)glycinamide. The latter compound interacts with formic acid, through an ATP driven phosphoribosylglycinamide formyltransferase 2 resulting in a phosphate, an ADP, a hydrogen ion and a 5-phosphoribosyl-N-formylglycinamide. The latter compound interacts with L-glutamine, and water through an ATP-driven phosphoribosylformylglycinamide synthetase resulting in a release of a phosphate, an ADP, a hydrogen ion, a L-glutamic acid and a 2-(formamido)-N1-(5-phospho-D-ribosyl)acetamidine. The latter compound interacts with an ATP driven phosphoribosylformylglycinamide cyclo-ligase resulting in a release of ADP, a phosphate, a hydrogen ion and a 5-aminoimidazole ribonucleotide. The latter compound interacts with a hydrogen carbonate through an ATP driven N5-carboxyaminoimidazole ribonucleotide synthetase resulting in a release of a phosphate, an ADP, a hydrogen ion and a N5-carboxyaminoimidazole ribonucleotide.The latter compound then interacts with a N5-carboxyaminoimidazole ribonucleotide mutase resulting in a 5-amino-1-(5-phospho-D-ribosyl)imidazole-4-carboxylate. This compound interacts with an L-aspartic acid through an ATP driven phosphoribosylaminoimidazole-succinocarboxamide synthase resulting in a phosphate, an ADP, a hydrogen ion and a SAICAR. SAICAR interacts with an adenylosuccinate lyase resulting in a fumaric acid and an AICAR. AICAR interacts with a formyltetrahydrofolate through a AICAR transformylase / IMP cyclohydrolase resulting in a release of a tetrahydropterol mono-l-glutamate and a FAICAR. The latter compound, FAICAR, interacts in a reversible reaction through a AICAR transformylase / IMP cyclohydrolase resulting in a release of water and Inosinic acid. Inosinic acid can be metabolized to produce dGTP and dATP three different methods each. dGTP: Inosinic acid, water and NAD are processed by IMP dehydrogenase resulting in a release of NADH, a hydrogen ion and Xanthylic acid. Xanthylic acid interacts with L-glutamine, and water through an ATP driven GMP synthetase resulting in pyrophosphate, AMP, L-glutamic acid, a hydrogen ion and Guanosine monophosphate. The latter compound is the phosphorylated by reacting with an ATP driven guanylate kinase resulting in a release of ADP and a Gaunosine diphosphate. Guanosine diphosphate can be metabolized in three different ways: 1.-Guanosine diphosphate is phosphorylated by an ATP-driven nucleoside diphosphate kinase resulting in an ADP and a Guanosine triphosphate. This compound interacts with a reduced flavodoxin protein through a ribonucleoside-triphosphate reductase resulting in a oxidized flavodoxin a water moleculer and a dGTP 2.-Guanosine diphosphate interacts with a reduced NrdH glutaredoxin-like proteins through a ribonucleoside-diphosphate reductase 2 resulting in the release of an oxidized NrdH glutaredoxin-like protein, a water molecule and a dGDP. The dGDP is then phosphorylated by interacting with an ATP-driven nucleoside diphosphate kinase resulting in an ADP and dGTP. 3.-Guanosine diphosphate interacts with a reduced thioredoxin ribonucleoside diphosphate reductase 1 resulting in a release of a water molecule, an oxidized thioredoxin and a dGDP. The dGDP is then phosphorylated by interacting with an ATP-driven nucleoside diphosphate kinase resulting in an ADP and dGTP. dATP: Inosinic acid interacts with L-aspartic acid through an GTP driven adenylosuccinate synthase results in the release of GDP, a hydrogen ion, a phosphate and N(6)-(1,2-dicarboxyethyl)AMP. The latter compound is then cleaved by a adenylosuccinate lyase resulting in a fumaric acid and an Adenosine monophosphate. This compound is then phosphorylated by an adenylate kinase resulting in the release of ATP and an adenosine diphosphate. Adenosine diphosphate can be metabolized in three different ways: 1.-Adenosine diphosphate is involved in a reversible reaction by interacting with a hydrogen ion and a phosphate through a ATP synthase / thiamin triphosphate synthase resulting in a hydrogen ion, a water molecule and an Adenosine triphosphate. The adenosine triphosphate interacts with a reduced flavodoxin through a ribonucleoside-triphosphate reductase resulting in an oxidized flavodoxin, a water molecule and a dATP 2.- Adenosine diphosphate interacts with an reduced thioredoxin through a ribonucleoside diphosphate reductase 1 resulting in a release of a water molecule, a oxidized thioredoxin and a dADP. The dADP is then phosphorylated by a nucleoside diphosphate kinase resulting in the release of ADP and a dATP 3.- Adenosine diphosphate interacts with an reduced NrdH glutaredoxin-like protein through a ribonucleoside diphosphate reductase 2 resulting in a release of a water molecule, a oxidized glutaredoxin-like protein and a dADP. The dADP is then phosphorylated by a nucleoside diphosphate kinase resulting in the release of ADP and a dATP